Steroid biosynthesis in an organism or community that the file does not name
Subsystem of skm_prot (Jeanne-Got/conquests), a genome-scale metabolic model of an organism or community that the file does not name. It holds 6 reactions and 7 genes.
The model file names no subsystems; reactions are grouped by the subsystem or pathway that their identifiers have in BiGG, VMH, KEGG or MetaCyc, so a group may be only a fragment of its pathway.

1. C-14 sterol reductase
   4,4-dimethyl-5alpha-cholesta-8,14,24-trien-3beta-ol + H+ + NADPH(4-) -> 14-demethyllanosterol + NADP(3-)  (endoplasmic reticulum)
   Genes: HGNC:11863

2. lanosterol synthase, EC 5.4.99.7
   (S)-2,3-epoxysqualene -> lanosterol  (endoplasmic reticulum)
   Genes: HGNC:6708

3. mevalonate kinase (atp), EC 2.7.1.36
   ATP(4-) + (R)-mevalonate -> (R)-5-phosphonatomevalonate(3-) + ADP(3-) + H+  (peroxisome)
   Genes: HGNC:7530

4. phosphomevalonate kinase, EC 2.7.4.2
   (R)-5-phosphonatomevalonate(3-) + ATP(4-) -> (R)-5-diphosphomevalonic acid + ADP(3-)  (peroxisome)
   Genes: HGNC:9141

5. diphosphomevalonate decarboxylase, EC 4.1.1.33
   (R)-5-diphosphomevalonic acid + ATP(4-) -> ADP(3-) + CO2 + isopentenyl diphosphate(3-) + phosphate  (peroxisome)
   Genes: HGNC:7529

6. isopentenyl-diphosphate D-isomerase, EC 5.3.3.2
   isopentenyl diphosphate(3-) <-> prenyl diphosphate(3-)  (peroxisome)
   Genes: HGNC:23487 or HGNC:5387

Genes: HGNC:11863, HGNC:7529, HGNC:23487, HGNC:5387, HGNC:6708, HGNC:7530, HGNC:9141